PRPP synthesis in an organism or community that the file does not name
Subsystem of Model Exported from COBRA Toolbox (emilpaulitz/PCM), a genome-scale metabolic model of an organism or community that the file does not name. It holds 4 reactions and 4 genes.

1. R5P diphosphokinase (R5PDPK_h_EXP_1), EC 2.7.6.1
   Adenosine 5-triphosphate + D-Ribose 5-phosphate + 0.0332833 prot_G00110 => Adenosine 5-monophosphate + H+, proton + 5-Phosphoribosyl 1-pyrophosphate  (chloroplast)
   Genes: ATCol_0_1G19310

2. R5P diphosphokinase (R5PDPK_h_EXP_2), EC 2.7.6.1
   Adenosine 5-triphosphate + D-Ribose 5-phosphate + 0.0322428 prot_G00075 => Adenosine 5-monophosphate + H+, proton + 5-Phosphoribosyl 1-pyrophosphate  (chloroplast)
   Genes: ATCol_0_1G38370

3. R5P diphosphokinase (R5PDPK_h_EXP_3), EC 2.7.6.1
   Adenosine 5-triphosphate + D-Ribose 5-phosphate + 0.0325179 prot_G00409 => Adenosine 5-monophosphate + H+, proton + 5-Phosphoribosyl 1-pyrophosphate  (chloroplast)
   Genes: ATCol_0_2G40010

4. R5P diphosphokinase (R5PDPK_h_EXP_4), EC 2.7.6.1
   Adenosine 5-triphosphate + D-Ribose 5-phosphate + 0.0317078 prot_G00541 => Adenosine 5-monophosphate + H+, proton + 5-Phosphoribosyl 1-pyrophosphate  (chloroplast)
   Genes: ATCol_0_2G48830